A KEGG organism pathway
Organism: Pseudomonas sp. TCU-HL1 (Prokaryotes > Bacteria > other Gammaproteobacteria > Pseudomonas)
The steps and any description are KEGG's general ones. This genome's genes are matched to them by orthology.

Genes
- THL1_4646: single-stranded DNA-specific exonucleaseRecJ [K07462; EC 3.1.-.-]
- THL1_733: single-stranded DNA-binding protein [K03111]
- THL1_3: DNA recombination protein RecF [K03629]
- THL1_4306: DNA repair protein RecO [K03584]
- THL1_1943: recombination protein RecR [K06187]
- THL1_4534: recombinase RecA [K03553]
- THL1_73: DNA polymerase I [K02335; EC 2.7.7.7]
- THL1_4469: ATP-dependent DNA helicase RuvA [K03550]
- THL1_4468: ATP-dependent DNA helicase RuvB [K03551; EC 5.6.2.4]
- THL1_4470: crossover junction endodeoxyribonucleaseRuvC [K01159; EC 3.1.21.10]
- THL1_5637: ATP-dependent DNA helicase RecG [K03655; EC 5.6.2.4]
- THL1_90: exodeoxyribonuclease V subunit beta [K03582; EC 3.1.11.5]
- THL1_89: exodeoxyribonuclease V subunit gamma [K03583; EC 3.1.11.5]
- THL1_91: exodeoxyribonuclease V subunit alpha [K03581; EC 3.1.11.5]
- THL1_4555: DNA polymerase III subunit alpha [K02337; EC 2.7.7.7]
- THL1_2: DNA polymerase III subunit beta [K02338; EC 2.7.7.7]
- THL1_1941: DNA polymerase III subunit gamma/tau [K02343; EC 2.7.7.7]
- THL1_857: DNA polymerase III subunit delta [K02340; EC 2.7.7.7]
- THL1_3745: DNA polymerase III subunit delta' [K02341; EC 2.7.7.7]
- THL1_3616: DNA polymerase III epsilon subunit [K02342; EC 2.7.7.7]
- THL1_420: DNA polymerase III subunit epsilon [K02342; EC 2.7.7.7]
- THL1_901: DNA polymerase III subunit epsilon [K02342; EC 2.7.7.7]
- THL1_1169: DNA polymerase III subunit chi [K02339; EC 2.7.7.7]
- THL1_5312: primosomal protein N' [K04066; EC 5.6.2.4]

The pathway described above: Homologous recombination - Pseudomonas sp. TCU-HL1
KEGG pathway pset03440
Class: Genetic Information Processing > Replication and repair
